SRR9205709.asm1 (Gibbons-Lab/2021_microbiome_course_data): Glycerophospholipid metabolism
Organism: an organism or community that the file does not name
107 reactions and 18 genes.
The model file names no subsystems; reactions are grouped by the subsystem or pathway that their identifiers have in BiGG, VMH, KEGG or MetaCyc, so a group may be only a fragment of its pathway.

1. 2-acyl-glycerophospho-ethanolamine acyltransferase (n-C14:0)
   2-Acyl-sn-glycero-3-phosphoethanolamine (n-C14:0) + ATP + Tetradecanoate (n-C14:0) => AMP + Phosphatidylethanolamine (ditetradecanoyl, n-C14:0) + Diphosphate  (cytosol)
   Genes: k141_38_90 or k141_44_6 or k141_98_171

2. 2-acyl-glycerophospho-ethanolamine acyltransferase (n-C16:0), EC 2.3.1.40
   2-Acyl-sn-glycero-3-phosphoethanolamine (n-C16:0) + ATP + Hexadecanoate (n-C16:0) => AMP + Phosphatidylethanolamine (dihexadecanoyl, n-C16:0) + Diphosphate  (cytosol)
   Genes: k141_38_90 or k141_44_6 or k141_98_171

3. 2-acyl-glycerophospho-ethanolamine acyltransferase (n-C18:0), EC 2.3.1.40
   2-Acyl-sn-glycero-3-phosphoethanolamine (n-C18:0) + ATP + Octadecanoate (n-C18:0) => AMP + Phosphatidylethanolamine (dioctadecanoyl, n-C18:0) + Diphosphate  (cytosol)
   Genes: k141_38_90 or k141_44_6 or k141_98_171

4. 2-acyl-glycerophospho-ethanolamine acyltransferase (n-C18:1)
   2-Acyl-sn-glycero-3-phosphoethanolamine (n-C18:1) + ATP + Octadecenoate (n-C18:1) => AMP + Phosphatidylethanolamine (dioctadec-11-enoyl, n-C18:1) + Diphosphate  (cytosol)
   Genes: k141_38_90 or k141_44_6 or k141_98_171

5. 2-acyl-glycerophospho-glycerol acyltransferase (n-C16:0)
   2-Acyl-sn-glycero-3-phosphoglycerol (n-C16:0) + ATP + Hexadecanoate (n-C16:0) => AMP + Phosphatidylglycerol (dihexadecanoyl, n-C16:0) + Diphosphate  (cytosol)
   Genes: k141_38_90 or k141_44_6 or k141_98_171

6. Cardiolipin synthase (n-C16:0)
   2 Phosphatidylglycerol (dihexadecanoyl, n-C16:0) <=> Cardiolipin (tetrahexadecanoyl, n-C16:0) + Glycerol  (cytosol)
   Genes: k141_57_165

7. CLS
   CDP-1,2-dihexadecanoylglycerol + Phosphatidylglycerol (dihexadecanoyl, n-C16:0) <=> Cardiolipin (tetrahexadecanoyl, n-C16:0) + CMP + H+  (cytosol)

8. 2-acyl-glycerophospho-glycerol acyltransferase (n-C18:1)
   2-Acyl-sn-glycero-3-phosphoglycerol (n-C18:1) + ATP + Octadecenoate (n-C18:1) => AMP + Phosphatidylglycerol (dioctadec-11-enoyl, n-C18:1) + Diphosphate  (cytosol)
   Genes: k141_38_90 or k141_44_6 or k141_98_171

9. Acyl-(acyl carrier protein):phosphate acyltransferase (C12:0)
   Dodecanoyl-ACP (n-C12:0ACP) + H+ + Phosphate => Acyl carrier protein + Dodecanoly-phosphate (n-C12:0)  (cytosol)
   Genes: k141_14_121

10. Acyl-phosphate:glycerol-3-phosphate acyltransferase (C12:0)
   Dodecanoly-phosphate (n-C12:0) + Glycerol 3-phosphate => 1-dodecanoyl-sn-glycerol 3-phosphate + H+ + Phosphate  (cytosol)

11. 1-tetradecanoyl-sn-glycerol 3-phosphate O-acyltransferase (n-C12:0), EC 2.3.1.51
   1-dodecanoyl-sn-glycerol 3-phosphate + Dodecanoyl-ACP (n-C12:0ACP) => Acyl carrier protein + 1,2-didodecanoyl-sn-glycerol 3-phosphate  (cytosol)
   Genes: k141_114_37

12. CDP-diacylglycerol synthetase (n-C12:0), EC 2.7.7.41
   CTP + H+ + 1,2-didodecanoyl-sn-glycerol 3-phosphate => CDP-1,2-didodecanoylglycerol + Diphosphate  (cytosol)
   Genes: k141_40_78 or k141_57_138

13. Phosphatidylglycerol synthase (n-C12:0), EC 2.7.8.5
   CDP-1,2-didodecanoylglycerol + Glycerol 3-phosphate => CMP + H+ + Phosphatidylglycerophosphate (didodecanoyl, n-C12:0)  (cytosol)

14. Phosphatidylglycerol phosphate phosphatase (n-C14:0), EC 3.1.3.27
   H2O + Phosphatidylglycerophosphate (didodecanoyl, n-C12:0) => Phosphatidylglycerol (didodecanoyl, n-C12:0) + Phosphate  (cytosol)
   Genes: k141_105_22

15. Phosphatidylserine syntase (n-C12:0), EC 2.7.8.8
   CDP-1,2-didodecanoylglycerol + L-Serine => CMP + H+ + Phosphatidylserine (didodecanoyl, n-C12:0)  (cytosol)
   Genes: k141_98_107

16. Phosphatidylserine decarboxylase (n-C12:0), EC 4.1.1.65
   H+ + Phosphatidylserine (didodecanoyl, n-C12:0) => CO2 + Phosphatidylethanolamine (didodecanoyl, n-C12:0)  (cytosol)
   Genes: k141_98_108

17. Acyl-(acyl carrier protein):phosphate acyltransferase (C14:1)
   H+ + Phosphate + Cis-tetradec-7-enoyl-[acyl-carrier protein] (n-C14:1) => Acyl carrier protein + Tetradecanoyl-phosphate (n-C14:1)  (cytosol)
   Genes: k141_14_121

18. Acylphosphatase (C14:1)
   H2O + Tetradecanoyl-phosphate (n-C14:1) => 2 H+ + Phosphate + Tetradecenoate (n-C14:1)  (cytosol)

19. 2-acyl-glycerophospho-ethanolamine acyltransferase (n-C14:1)
   2-Acyl-sn-glycero-3-phosphoethanolamine (n-C14:1) + ATP + Tetradecenoate (n-C14:1) => AMP + Phosphatidylethanolamine (ditetradec-7-enoyl, n-C14:1) + Diphosphate  (cytosol)
   Genes: k141_38_90 or k141_44_6 or k141_98_171

20. 2-acyl-glycerophospho-glycerol acyltransferase (n-C14:1)
   2-Acyl-sn-glycero-3-phosphoglycerol (n-C14:1) + ATP + Tetradecenoate (n-C14:1) => AMP + Phosphatidylglycerol (ditetradec-7-enoyl, n-C14:1) + Diphosphate  (cytosol)
   Genes: k141_38_90 or k141_44_6 or k141_98_171

21. Acyl-(acyl carrier protein):phosphate acyltransferase (C16:1)
   H+ + Cis-hexadec-9-enoyl-[acyl-carrier protein] (n-C16:1) + Phosphate => Acyl carrier protein + Hexadecanoyl-phosphate (n-C16:1)  (cytosol)
   Genes: k141_14_121

22. Acylphosphatase (C16:1)
   H2O + Hexadecanoyl-phosphate (n-C16:1) => 2 H+ + Hexadecenoate (n-C16:1) + Phosphate  (cytosol)

23. 2-acyl-glycerophospho-ethanolamine acyltransferase (n-C16:1)
   2-Acyl-sn-glycero-3-phosphoethanolamine (n-C16:1) + ATP + Hexadecenoate (n-C16:1) => AMP + Phosphatidylethanolamine (dihexadec-9enoyl, n-C16:1) + Diphosphate  (cytosol)
   Genes: k141_38_90 or k141_44_6 or k141_98_171

24. 2-acyl-glycerophospho-glycerol acyltransferase (n-C16:1)
   2-Acyl-sn-glycero-3-phosphoglycerol (n-C16:1) + ATP + Hexadecenoate (n-C16:1) => AMP + Phosphatidylglycerol (dihexadec-9-enoyl, n-C16:1) + Diphosphate  (cytosol)
   Genes: k141_38_90 or k141_44_6 or k141_98_171

25. Diacylglycerol kinase (n-C12:0)
   1,2-Diacyl-sn-glycerol (didodecanoyl, n-C12:0) + ATP => ADP + H+ + 1,2-didodecanoyl-sn-glycerol 3-phosphate  (cytosol)

26. Diacylglycerol kinase (n-C14:0)
   1,2-Diacyl-sn-glycerol (ditetradecanoyl, n-C14:0) + ATP => ADP + H+ + 1,2-ditetradecanoyl-sn-glycerol 3-phosphate  (cytosol)

27. CDP-diacylglycerol synthetase (n-C14:0), EC 2.7.7.41
   CTP + H+ + 1,2-ditetradecanoyl-sn-glycerol 3-phosphate => CDP-1,2-ditetradecanoylglycerol + Diphosphate  (cytosol)
   Genes: k141_40_78 or k141_57_138

28. Phosphatidylglycerol synthase (n-C14:0)
   CDP-1,2-ditetradecanoylglycerol + Glycerol 3-phosphate => CMP + H+ + Phosphatidylglycerophosphate (ditetradecanoyl, n-C14:0)  (cytosol)

29. Phosphatidylglycerol phosphate phosphatase (n-C14:0)
   H2O + Phosphatidylglycerophosphate (ditetradecanoyl, n-C14:0) => Phosphatidylglycerol (ditetradecanoyl, n-C14:0) + Phosphate  (cytosol)
   Genes: k141_105_22

30. Diacylglycerol kinase (n-C14:1)
   1,2-Diacyl-sn-glycerol (ditetradec-7-enoyl, n-C14:1) + ATP => ADP + H+ + 1,2-ditetradec-7-enoyl-sn-glycerol 3-phosphate  (cytosol)

31. CDP-diacylglycerol synthetase (n-C14:1), EC 2.7.7.41
   CTP + H+ + 1,2-ditetradec-7-enoyl-sn-glycerol 3-phosphate => CDP-1,2-ditetradec-7-enoylglycerol + Diphosphate  (cytosol)
   Genes: k141_40_78 or k141_57_138

32. Phosphatidylglycerol synthase (n-C14:1)
   CDP-1,2-ditetradec-7-enoylglycerol + Glycerol 3-phosphate => CMP + H+ + Phosphatidylglycerophosphate (ditetradec-7-enoyl, n-C14:1)  (cytosol)

33. Phosphatidylglycerol phosphate phosphatase (n-C14:1)
   H2O + Phosphatidylglycerophosphate (ditetradec-7-enoyl, n-C14:1) => Phosphatidylglycerol (ditetradec-7-enoyl, n-C14:1) + Phosphate  (cytosol)
   Genes: k141_105_22

34. Phosphatidylserine syntase (n-C14:1)
   CDP-1,2-ditetradec-7-enoylglycerol + L-Serine => CMP + H+ + Phosphatidylserine (ditetradec-7-enoyl, n-C14:1)  (cytosol)
   Genes: k141_98_107

35. Phosphatidylserine decarboxylase (n-C14:1)
   H+ + Phosphatidylserine (ditetradec-7-enoyl, n-C14:1) => CO2 + Phosphatidylethanolamine (ditetradec-7-enoyl, n-C14:1)  (cytosol)
   Genes: k141_98_108

36. Diacylglycerol kinase (n-C16:0), EC 2.7.1.107
   1,2-Diacyl-sn-glycerol (dihexadecanoyl, n-C16:0) + ATP => ADP + H+ + 1,2-dihexadecanoyl-sn-glycerol 3-phosphate  (cytosol)

37. CDP-diacylglycerol synthetase (n-C16:0), EC 2.7.7.41
   CTP + H+ + 1,2-dihexadecanoyl-sn-glycerol 3-phosphate => CDP-1,2-dihexadecanoylglycerol + Diphosphate  (cytosol)
   Genes: k141_40_78 or k141_57_138

38. Phosphatidylglycerol synthase (n-C16:0), EC 2.7.8.5
   CDP-1,2-dihexadecanoylglycerol + Glycerol 3-phosphate => CMP + H+ + Phosphatidylglycerophosphate (dihexadecanoyl, n-C16:0)  (cytosol)
   Genes: k141_105_24

39. Phosphatidylglycerol phosphate phosphatase (n-C16:0), EC 3.1.3.27
   H2O + Phosphatidylglycerophosphate (dihexadecanoyl, n-C16:0) => Phosphatidylglycerol (dihexadecanoyl, n-C16:0) + Phosphate  (cytosol)
   Genes: k141_105_22

40. Diacylglycerol kinase (n-C16:1)
   1,2-Diacyl-sn-glycerol (dihexadec-9-enoyl, n-C16:1) + ATP => ADP + H+ + 1,2-dihexadec-9-enoyl-sn-glycerol 3-phosphate  (cytosol)

41. CDP-diacylglycerol synthetase (n-C16:1), EC 2.7.7.41
   CTP + H+ + 1,2-dihexadec-9-enoyl-sn-glycerol 3-phosphate => CDP-1,2-dihexadec-9-enoylglycerol + Diphosphate  (cytosol)
   Genes: k141_40_78 or k141_57_138

42. Phosphatidylglycerol synthase (n-C16:1), EC 2.7.8.5
   CDP-1,2-dihexadec-9-enoylglycerol + Glycerol 3-phosphate => CMP + H+ + Phosphatidylglycerophosphate (dihexadec-9-enoyl, n-C16:1)  (cytosol)

43. Phosphatidylglycerol phosphate phosphatase (n-C16:1), EC 3.1.3.27
   H2O + Phosphatidylglycerophosphate (dihexadec-9-enoyl, n-C16:1) => Phosphatidylglycerol (dihexadec-9-enoyl, n-C16:1) + Phosphate  (cytosol)
   Genes: k141_105_22

44. Phosphatidylserine syntase (n-C16:1), EC 2.7.8.8
   CDP-1,2-dihexadec-9-enoylglycerol + L-Serine => CMP + H+ + Phosphatidylserine (dihexadec-9-enoyl, n-C16:1)  (cytosol)
   Genes: k141_98_107

45. Phosphatidylserine decarboxylase (n-C16:1), EC 4.1.1.65
   H+ + Phosphatidylserine (dihexadec-9-enoyl, n-C16:1) => CO2 + Phosphatidylethanolamine (dihexadec-9enoyl, n-C16:1)  (cytosol)
   Genes: k141_98_108

46. Diacylglycerol kinase (n-C18:0)
   1,2-Diacyl-sn-glycerol (dioctadecanoyl, n-C18:0) + ATP => ADP + H+ + 1,2-dioctadecanoyl-sn-glycerol 3-phosphate  (cytosol)

47. CDP-diacylglycerol synthetase (n-C18:0), EC 2.7.7.41
   CTP + H+ + 1,2-dioctadecanoyl-sn-glycerol 3-phosphate => CDP-1,2-dioctadecanoylglycerol + Diphosphate  (cytosol)
   Genes: k141_40_78 or k141_57_138

48. Phosphatidylglycerol synthase (n-C18:0), EC 2.7.8.5
   CDP-1,2-dioctadecanoylglycerol + Glycerol 3-phosphate => CMP + H+ + Phosphatidylglycerophosphate (dioctadecanoyl, n-C18:0)  (cytosol)

49. Phosphatidylglycerol phosphate phosphatase (n-C18:0), EC 3.1.3.27
   H2O + Phosphatidylglycerophosphate (dioctadecanoyl, n-C18:0) => Phosphatidylglycerol (dioctadecanoyl, n-C18:0) + Phosphate  (cytosol)
   Genes: k141_105_22

50. Diacylglycerol kinase (n-C18:1)
   1,2-Diacyl-sn-glycerol (dioctadec-11-enoyl, n-C18:1) + ATP => ADP + H+ + 1,2-dioctadec-11-enoyl-sn-glycerol 3-phosphate  (cytosol)

51. CDP-diacylglycerol synthetase (n-C18:1), EC 2.7.7.41
   CTP + H+ + 1,2-dioctadec-11-enoyl-sn-glycerol 3-phosphate => CDP-1,2-dioctadec-11-enoylglycerol + Diphosphate  (cytosol)
   Genes: k141_40_78 or k141_57_138

52. Phosphatidylglycerol synthase (n-C18:1), EC 2.7.8.5
   CDP-1,2-dioctadec-11-enoylglycerol + Glycerol 3-phosphate => CMP + H+ + Phosphatidylglycerophosphate (dioctadec-11-enoyl, n-C18:1)  (cytosol)

53. Phosphatidylglycerol phosphate phosphatase (n-C18:1), EC 3.1.3.27
   H2O + Phosphatidylglycerophosphate (dioctadec-11-enoyl, n-C18:1) => Phosphatidylglycerol (dioctadec-11-enoyl, n-C18:1) + Phosphate  (cytosol)
   Genes: k141_105_22

54. Lysophospholipase L2 (2-acylglycerophosphoethanolamine, n-C12:0)
   2-Acyl-sn-glycero-3-phosphoethanolamine (n-C12:0) + H2O => Dodecanoate (n-C12:0) + Sn-Glycero-3-phosphoethanolamine + H+  (cytosol)

55. 2-acyl-glycerophospho-ethanolamine acyltransferase (n-C12:0)
   2-Acyl-sn-glycero-3-phosphoethanolamine (n-C12:0) + ATP + Dodecanoate (n-C12:0) => AMP + Phosphatidylethanolamine (didodecanoyl, n-C12:0) + Diphosphate  (cytosol)
   Genes: k141_38_90 or k141_44_6 or k141_98_171

56. 2-acyl-glycerophospho-glycerol acyltransferase (n-C12:0)
   2-Acyl-sn-glycero-3-phosphoglycerol (n-C12:0) + ATP + Dodecanoate (n-C12:0) => AMP + Phosphatidylglycerol (didodecanoyl, n-C12:0) + Diphosphate  (cytosol)
   Genes: k141_38_90 or k141_44_6 or k141_98_171

57. Glycerophosphodiester phosphodiesterase (Glycerophosphoethanolamine), EC 3.1.4.2, 3.1.4.46
   Sn-Glycero-3-phosphoethanolamine + H2O => Ethanolamine + Glycerol 3-phosphate + H+  (cytosol)
   Genes: k141_114_71 or k141_30_46 or k141_62_64

58. Glycerol-3-phosphate acyltransferase (C12:0), EC 2.3.1.15
   Dodecanoyl-ACP (n-C12:0ACP) + Glycerol 3-phosphate => 1-dodecanoyl-sn-glycerol 3-phosphate + Acyl carrier protein  (cytosol)
   Genes: k141_14_121

59. Glycerol-3-phosphate acyltransferase (C14:1), EC 2.3.1.15
   Glycerol 3-phosphate + Cis-tetradec-7-enoyl-[acyl-carrier protein] (n-C14:1) => 1-tetradec-7-enoyl-sn-glycerol 3-phosphate + Acyl carrier protein  (cytosol)
   Genes: k141_14_121

60. 1-tetradec-7-enoyl-sn-glycerol 3-phosphate O-acyltransferase (n-C14:1), EC 2.3.1.51
   1-tetradec-7-enoyl-sn-glycerol 3-phosphate + Cis-tetradec-7-enoyl-[acyl-carrier protein] (n-C14:1) => Acyl carrier protein + 1,2-ditetradec-7-enoyl-sn-glycerol 3-phosphate  (cytosol)
   Genes: k141_114_37

61. Glycerol-3-phosphate acyltransferase (C16:1), EC 2.3.1.15
   Glycerol 3-phosphate + Cis-hexadec-9-enoyl-[acyl-carrier protein] (n-C16:1) => 1-hexadec-9-enoyl-sn-glycerol 3-phosphate + Acyl carrier protein  (cytosol)
   Genes: k141_14_121

62. 1-hexadec-7-enoyl-sn-glycerol 3-phosphate O-acyltransferase (n-C16:1), EC 2.3.1.51
   1-hexadec-9-enoyl-sn-glycerol 3-phosphate + Cis-hexadec-9-enoyl-[acyl-carrier protein] (n-C16:1) => Acyl carrier protein + 1,2-dihexadec-9-enoyl-sn-glycerol 3-phosphate  (cytosol)
   Genes: k141_114_37

63. Glycerol 3 phosphate dehydrogenase  NAD, EC 1.1.1.8, 1.1.1.94
   Dihydroxyacetone phosphate + H+ + Nicotinamide adenine dinucleotide - reduced <=> Glycerol 3-phosphate + Nicotinamide adenine dinucleotide  (cytosol)
   Genes: k141_98_283

64. Glycerol 3 phosphate dehydrogenase  menaquinone 7
   Glycerol 3-phosphate + Menaquinone 7 => Dihydroxyacetone phosphate + Menaquinol 7  (cytosol)
   Genes: k141_62_179

65. Lysophospholipase L2 (2-acylglycerophosphoethanolamine, n-C14:1)
   2-Acyl-sn-glycero-3-phosphoethanolamine (n-C14:1) + H2O => Sn-Glycero-3-phosphoethanolamine + H+ + Tetradecenoate (n-C14:1)  (cytosol)

66. Lysophospholipase L2 (2-acylglycerophosphoethanolamine, n-C16:1)
   2-Acyl-sn-glycero-3-phosphoethanolamine (n-C16:1) + H2O => Sn-Glycero-3-phosphoethanolamine + H+ + Hexadecenoate (n-C16:1)  (cytosol)

67. Lysophospholipase L2 (2-acylglycerophosphoglycerol, n-C12:0)
   2-Acyl-sn-glycero-3-phosphoglycerol (n-C12:0) + H2O => Dodecanoate (n-C12:0) + Glycerophosphoglycerol + H+  (cytosol)

68. Glycerophosphodiester phosphodiesterase (Glycerophosphoglycerol), EC 3.1.4.46
   Glycerophosphoglycerol + H2O => Glycerol 3-phosphate + Glycerol + H+  (cytosol)
   Genes: k141_30_46 or k141_62_64

69. Phosphatidylglycerol phosphate phosphatase (periplasm, n-C14:0), EC 3.1.3.27
   H2O + Phosphatidylglycerophosphate (didodecanoyl, n-C12:0) => Phosphatidylglycerol (didodecanoyl, n-C12:0) + Phosphate  (periplasm)
   Genes: k141_105_22

70. Cardiolipin synthase (periplasmic, n-C12:0)
   2 Phosphatidylglycerol (didodecanoyl, n-C12:0) <=> Cardiolipin (tetradodecanoyl, n-C12:0) + Glycerol  (periplasm)
   Genes: k141_32_104 or k141_57_165

71. Cardiolipin hydrolase (periplasm, n-C12:0)
   Cardiolipin (tetradodecanoyl, n-C12:0) + H2O => H+ + 1,2-didodecanoyl-sn-glycerol 3-phosphate + Phosphatidylglycerol (didodecanoyl, n-C12:0)  (periplasm)

72. Phosphatidate phosphatase (periplasmic, n-C12:0)
   H2O + 1,2-didodecanoyl-sn-glycerol 3-phosphate => 1,2-Diacyl-sn-glycerol (didodecanoyl, n-C12:0) + Phosphate  (periplasm)

73. Phospholipase A1 (phosphatidylglycerol, n-C12:0) (periplasm)
   H2O + Phosphatidylglycerol (didodecanoyl, n-C12:0) => 2-Acyl-sn-glycero-3-phosphoglycerol (n-C12:0) + Dodecanoate (n-C12:0) + H+  (periplasm)

74. Cardiolipin synthase (periplasmic, n-C14:0)
   2 Phosphatidylglycerol (ditetradecanoyl, n-C14:0) <=> Cardiolipin (tetratetradecanoyl, n-C14:0) + Glycerol  (periplasm)
   Genes: k141_32_104 or k141_57_165

75. Cardiolipin hydrolase (periplasm, n-C14:0)
   Cardiolipin (tetratetradecanoyl, n-C14:0) + H2O => H+ + 1,2-ditetradecanoyl-sn-glycerol 3-phosphate + Phosphatidylglycerol (ditetradecanoyl, n-C14:0)  (periplasm)

76. Phosphatidate phosphatase (periplasmic, n-C14:0)
   H2O + 1,2-ditetradecanoyl-sn-glycerol 3-phosphate => 1,2-Diacyl-sn-glycerol (ditetradecanoyl, n-C14:0) + Phosphate  (periplasm)

77. Cardiolipin synthase (periplasmic, n-C14:1)
   2 Phosphatidylglycerol (ditetradec-7-enoyl, n-C14:1) <=> Cardiolipin (tetratetradec-7-enoyl, n-C14:1) + Glycerol  (periplasm)
   Genes: k141_32_104 or k141_57_165

78. Cardiolipin hydrolase (periplasm, n-C14:1)
   Cardiolipin (tetratetradec-7-enoyl, n-C14:1) + H2O => H+ + 1,2-ditetradec-7-enoyl-sn-glycerol 3-phosphate + Phosphatidylglycerol (ditetradec-7-enoyl, n-C14:1)  (periplasm)

79. Phosphatidate phosphatase (periplasmic, n-C14:1)
   H2O + 1,2-ditetradec-7-enoyl-sn-glycerol 3-phosphate => 1,2-Diacyl-sn-glycerol (ditetradec-7-enoyl, n-C14:1) + Phosphate  (periplasm)

80. Phospholipase A1 (phosphatidylglycerol, n-C14:1) (periplasm)
   H2O + Phosphatidylglycerol (ditetradec-7-enoyl, n-C14:1) => 2-Acyl-sn-glycero-3-phosphoglycerol (n-C14:1) + H+ + Tetradecenoate (n-C14:1)  (periplasm)

81. Cardiolipin synthase (periplasmic, n-C16:0)
   2 Phosphatidylglycerol (dihexadecanoyl, n-C16:0) <=> Cardiolipin (tetrahexadecanoyl, n-C16:0) + Glycerol  (periplasm)
   Genes: k141_32_104 or k141_57_165

82. Cardiolipin hydrolase (periplasm, n-C16:0)
   Cardiolipin (tetrahexadecanoyl, n-C16:0) + H2O => H+ + 1,2-dihexadecanoyl-sn-glycerol 3-phosphate + Phosphatidylglycerol (dihexadecanoyl, n-C16:0)  (periplasm)

83. Phosphatidate phosphatase (periplasmic, n-C16:0), EC 3.1.3.4
   H2O + 1,2-dihexadecanoyl-sn-glycerol 3-phosphate => 1,2-Diacyl-sn-glycerol (dihexadecanoyl, n-C16:0) + Phosphate  (periplasm)

84. Phospholipase A1 (phosphatidylglycerol, n-C16:0) (periplasm)
   H2O + Phosphatidylglycerol (dihexadecanoyl, n-C16:0) => 2-Acyl-sn-glycero-3-phosphoglycerol (n-C16:0) + H+ + Hexadecanoate (n-C16:0)  (periplasm)

85. Cardiolipin synthase (periplasmic, n-C16:1)
   2 Phosphatidylglycerol (dihexadec-9-enoyl, n-C16:1) <=> Cardiolipin (tetrahexadec-9-enoyl, n-C16:1) + Glycerol  (periplasm)
   Genes: k141_32_104 or k141_57_165

86. Cardiolipin hydrolase (periplasm, n-C16:1)
   Cardiolipin (tetrahexadec-9-enoyl, n-C16:1) + H2O => H+ + 1,2-dihexadec-9-enoyl-sn-glycerol 3-phosphate + Phosphatidylglycerol (dihexadec-9-enoyl, n-C16:1)  (periplasm)

87. Phosphatidate phosphatase (periplasmic, n-C16:1)
   H2O + 1,2-dihexadec-9-enoyl-sn-glycerol 3-phosphate => 1,2-Diacyl-sn-glycerol (dihexadec-9-enoyl, n-C16:1) + Phosphate  (periplasm)

88. Phospholipase A1 (phosphatidylglycerol, n-C16:1) (periplasm)
   H2O + Phosphatidylglycerol (dihexadec-9-enoyl, n-C16:1) => 2-Acyl-sn-glycero-3-phosphoglycerol (n-C16:1) + H+ + Hexadecenoate (n-C16:1)  (periplasm)

89. Cardiolipin synthase (periplasmic, n-C18:0)
   2 Phosphatidylglycerol (dioctadecanoyl, n-C18:0) <=> Cardiolipin (tetraoctadecanoyl, n-C18:0) + Glycerol  (periplasm)
   Genes: k141_32_104 or k141_57_165

90. Cardiolipin hydrolase (periplasm, n-C18:0)
   Cardiolipin (tetraoctadecanoyl, n-C18:0) + H2O => H+ + 1,2-dioctadecanoyl-sn-glycerol 3-phosphate + Phosphatidylglycerol (dioctadecanoyl, n-C18:0)  (periplasm)

91. Phosphatidate phosphatase (periplasmic, n-C18:0)
   H2O + 1,2-dioctadecanoyl-sn-glycerol 3-phosphate => 1,2-Diacyl-sn-glycerol (dioctadecanoyl, n-C18:0) + Phosphate  (periplasm)

92. Cardiolipin synthase (periplasmic, n-C18:1)
   2 Phosphatidylglycerol (dioctadec-11-enoyl, n-C18:1) <=> Cardiolipin (tetraoctadec-11-enoyl, n-C18:1) + Glycerol  (periplasm)
   Genes: k141_32_104 or k141_57_165

93. Cardiolipin hydrolase (periplasm, n-C18:1)
   Cardiolipin (tetraoctadec-11-enoyl, n-C18:1) + H2O => H+ + 1,2-dioctadec-11-enoyl-sn-glycerol 3-phosphate + Phosphatidylglycerol (dioctadec-11-enoyl, n-C18:1)  (periplasm)

94. Phosphatidate phosphatase (periplasmic, n-C18:1)
   H2O + 1,2-dioctadec-11-enoyl-sn-glycerol 3-phosphate => 1,2-Diacyl-sn-glycerol (dioctadec-11-enoyl, n-C18:1) + Phosphate  (periplasm)

95. Phospholipase A1 (phosphatidylglycerol, n-C18:1) (periplasm)
   H2O + Phosphatidylglycerol (dioctadec-11-enoyl, n-C18:1) => 2-Acyl-sn-glycero-3-phosphoglycerol (n-C18:1) + H+ + Octadecenoate (n-C18:1)  (periplasm)

96. Phosphatidylglycerol phosphate phosphatase (periplasm, n-C14:0)
   H2O + Phosphatidylglycerophosphate (ditetradecanoyl, n-C14:0) => Phosphatidylglycerol (ditetradecanoyl, n-C14:0) + Phosphate  (periplasm)
   Genes: k141_105_22

97. Phosphatidylglycerol phosphate phosphatase (periplasm, n-C14:1)
   H2O + Phosphatidylglycerophosphate (ditetradec-7-enoyl, n-C14:1) => Phosphatidylglycerol (ditetradec-7-enoyl, n-C14:1) + Phosphate  (periplasm)
   Genes: k141_105_22

98. Phosphatidylglycerol phosphate phosphatase (periplasm, n-C16:0), EC 3.1.3.27
   H2O + Phosphatidylglycerophosphate (dihexadecanoyl, n-C16:0) => Phosphatidylglycerol (dihexadecanoyl, n-C16:0) + Phosphate  (periplasm)
   Genes: k141_105_22

99. Phosphatidylglycerol phosphate phosphatase (periplasm, n-C16:1), EC 3.1.3.27
   H2O + Phosphatidylglycerophosphate (dihexadec-9-enoyl, n-C16:1) => Phosphatidylglycerol (dihexadec-9-enoyl, n-C16:1) + Phosphate  (periplasm)
   Genes: k141_105_22

100. Phosphatidylglycerol phosphate phosphatase (periplasm, n-C18:0), EC 3.1.3.27
   H2O + Phosphatidylglycerophosphate (dioctadecanoyl, n-C18:0) => Phosphatidylglycerol (dioctadecanoyl, n-C18:0) + Phosphate  (periplasm)
   Genes: k141_105_22

101. Phosphatidylglycerol phosphate phosphatase (periplasm, n-C18:1), EC 3.1.3.27
   H2O + Phosphatidylglycerophosphate (dioctadec-11-enoyl, n-C18:1) => Phosphatidylglycerol (dioctadec-11-enoyl, n-C18:1) + Phosphate  (periplasm)
   Genes: k141_105_22

102. Phospholipase A1 (phosphatidylethanolamine, n-C12:0) (periplasm)
   H2O + Phosphatidylethanolamine (didodecanoyl, n-C12:0) => 2-Acyl-sn-glycero-3-phosphoethanolamine (n-C12:0) + Dodecanoate (n-C12:0) + H+  (periplasm)

103. Phospholipase A1 (phosphatidylethanolamine, n-C14:0) (periplasm)
   H2O + Phosphatidylethanolamine (ditetradecanoyl, n-C14:0) => 2-Acyl-sn-glycero-3-phosphoethanolamine (n-C14:0) + H+ + Tetradecanoate (n-C14:0)  (periplasm)

104. Phospholipase A1 (phosphatidylethanolamine, n-C14:1) (periplasm)
   H2O + Phosphatidylethanolamine (ditetradec-7-enoyl, n-C14:1) => 2-Acyl-sn-glycero-3-phosphoethanolamine (n-C14:1) + H+ + Tetradecenoate (n-C14:1)  (periplasm)

105. Phospholipase A1 (phosphatidylethanolamine, n-C16:1) (periplasm)
   H2O + Phosphatidylethanolamine (dihexadec-9enoyl, n-C16:1) => 2-Acyl-sn-glycero-3-phosphoethanolamine (n-C16:1) + H+ + Hexadecenoate (n-C16:1)  (periplasm)

106. Phospholipase A1 (phosphatidylethanolamine, n-C18:0) (periplasm), EC 3.1.1.32
   H2O + Phosphatidylethanolamine (dioctadecanoyl, n-C18:0) => 2-Acyl-sn-glycero-3-phosphoethanolamine (n-C18:0) + H+ + Octadecanoate (n-C18:0)  (periplasm)

107. Phospholipase A1 (phosphatidylethanolamine, n-C18:1) (periplasm)
   H2O + Phosphatidylethanolamine (dioctadec-11-enoyl, n-C18:1) => 2-Acyl-sn-glycero-3-phosphoethanolamine (n-C18:1) + H+ + Octadecenoate (n-C18:1)  (periplasm)

Genes: k141_38_90, k141_44_6, k141_98_171, k141_14_121, k141_114_37, k141_32_104, k141_57_165, k141_40_78, k141_57_138, k141_98_283, k141_62_179, k141_114_71, k141_30_46, k141_62_64, k141_105_22, k141_105_24, k141_98_108, k141_98_107